Exchange and demand reactions in Pseudoflavonifractor sp. Marseille-P3106
Subsystem of 1871015.0 (lanl/friendlyNets), a genome-scale metabolic model of Pseudoflavonifractor sp. Marseille-P3106. It holds 104 reactions.

Boundary reactions, extracellular space, both ways: H+; Fumarate; Galactose; Succinate; L-methionine R-oxide; Pb; L-alanylglycine; ala-L-Thr-L; PPi; ala-L-glu-L; Salicin; L-Proline; Na+; Cd2+; Cbl; GLUM; D-Fructose; Glycerol-3-phosphate; L-Glutamate; Cu2+; L-Leucine; D-Mannitol; chromate; Cys-Gly; GLCN; Ni2+; Maltose; K+; Gly-Met; Phosphate; L-Methionine; Zn2+; ala-L-asp-L; Sucrose; L-Isoleucine; Dulcose; Taurine; Gly-Phe; Spermidine; D-Methionine; L-Aspartate; N-Acetyl-D-glucosamine; Gly-Cys; Ursin; Putrescine; XAN; Gly-Gln; Riboflavin; Sorbitol; Glycine; Molybdate; D-Mannose; Fe2+; Thyminose; Arsenate; Gly-Tyr; Co2+; L-Methionine S-oxide; Hg2+; Ala-Leu; Nitrate; gly-asp-L; D-Glucose; TRHL; D-Ribose; gly-pro-L; Mg; Sulfate; Gly-Leu; BIOT; Vitamin B12; gly-glu-L; L-Valine; Ala-Gln; Arsenite; met-L-ala-L; gly-asn-L; Ala-His; Calomide; Ala-Ala; H2O; fe3; O2; CO2.

Boundary reactions, cytosol, leaves the system: Biomass; glycogen(n-1); S-Adenosyl-4-methylthio-2-oxobutanoate.

Boundary reactions, extracellular space, enters the system: NADP; Thiamin; Mn2+; Folate; dATP; L-Tryptophan; AMP; GSH; TTP; Ca2+; CoA; GTP; 8-Amino-7-oxononanoate; Heme; Cl-; 1,2-Diacyl-sn-glycerol dioctadecanoyl.

Boundary reactions, extracellular space, leaves the system: 7-8-Diaminononanoate.